1341656.4 (emmamglass/PATHGENN): Pyrimidine metabolism
Organism: Francisella tularensis subsp. tularensis str. SCHU S4 substr. NR-28534
57 reactions and 41 genes.
The model file names no subsystems; reactions are grouped by the subsystem or pathway that their identifiers have in BiGG, VMH, KEGG or MetaCyc, so a group may be only a fragment of its pathway.
Identifiers like pds:CAY62_05685 are KEGG genes, often of other species, which seem to stand in for this genome's matching genes.

1. (Z)-3-ureidoacrylate-peracid amidohydrolase, EC 3.5.1.-, 3.5.1.110
   (2Z)-3-(carbamoylamino)prop-2-eneperoxoic acid + H2O <=> (2Z)-3-aminoprop-2-eneperoxoic acid + Carbamate + H+  (cytosol)
   Genes: pds:CAY62_05685

2. Ureidoacrylate Amidohydrolase, EC 3.5.1.110
   (2Z)-3-(carbamoylamino)prop-2-enoate + H2O => (2Z)-3-aminoprop-2-enoate + H+ + Carbamate  (cytosol)
   Genes: pds:CAY62_05685

3. ITP:cytidine 5'-phosphotransferase, EC 2.7.1.48
   ITP + Cytidine <=> CMP + H+ + IDP  (cytosol)
   Genes: dva:DAD186_15460 or ftu:FTT_0702

4. ITP:uridine 5'-phosphotransferase, EC 2.7.1.48
   Uridine + ITP <=> IDP + H+ + UMP  (cytosol)
   Genes: dva:DAD186_15460 or ftu:FTT_0702

5. dUTP:uridine 5'-phosphotransferase, EC 2.7.1.48
   Uridine + dUTP <=> H+ + UMP + dUDP  (cytosol)
   Genes: dva:DAD186_15460 or ftu:FTT_0702

6. dGTP:uridine 5'-phosphotransferase, EC 2.7.1.48
   dGTP + Uridine <=> H+ + UMP + dGDP  (cytosol)
   Genes: dva:DAD186_15460 or ftu:FTT_0702

7. GTP:uridine 5'-phosphotransferase, EC 2.7.1.48
   GTP + Uridine <=> GDP + H+ + UMP  (cytosol)
   Genes: dva:DAD186_15460 or ftu:FTT_0702

8. UTP:uridine 5'-phosphotransferase, EC 2.7.1.48
   UTP + Uridine <=> UDP + H+ + UMP  (cytosol)
   Genes: dva:DAD186_15460 or ftu:FTT_0702

9. dCTP:uridine 5'-phosphotransferase, EC 2.7.1.48
   Uridine + dCTP <=> H+ + UMP + dCDP  (cytosol)
   Genes: dva:DAD186_15460 or ftu:FTT_0702

10. dTTP:uridine 5'-phosphotransferase, EC 2.7.1.48
   Uridine + TTP <=> H+ + UMP + dTDP  (cytosol)
   Genes: dva:DAD186_15460 or ftu:FTT_0702

11. ATP:uridine 5'-phosphotransferase, EC 2.7.1.48
   ATP + Uridine <=> ADP + H+ + UMP  (cytosol)
   Genes: dva:DAD186_15460 or ftu:FTT_0702

12. dATP:uridine 5'-phosphotransferase, EC 2.7.1.48
   dATP + Uridine <=> H+ + UMP + dADP  (cytosol)
   Genes: dva:DAD186_15460 or ftu:FTT_0702

13. Ump Kinase, EC 2.7.4.14, 2.7.4.22, 2.7.4.4
   ATP + H+ + UMP <=> ADP + UDP  (cytosol)
   Genes: ftu:FTT_0315 or ftu:FTT_0559c

14. dATP:cytidine 5'-phosphotransferase, EC 2.7.1.48
   dATP + Cytidine <=> CMP + H+ + dADP  (cytosol)
   Genes: dva:DAD186_15460 or ftu:FTT_0702

15. dTTP:cytidine 5'-phosphotransferase, EC 2.7.1.48
   TTP + Cytidine <=> dTDP + CMP + H+  (cytosol)
   Genes: dva:DAD186_15460 or ftu:FTT_0702

16. Thymidylate Kinase, EC 2.7.4.12, 2.7.4.13, 2.7.4.9
   dTMP + ATP + H+ <=> ADP + dTDP  (cytosol)
   Genes: ftu:FTT_0117

17. Dtdp Phosphotransferase, EC 2.7.4.6
   ATP + dTDP <=> ADP + TTP  (cytosol)
   Genes: ftu:FTT_0373c

18. 2'-Deoxycytidine diphosphate:oxidized-thioredoxin 2'-oxidoreductase, EC 1.17.4.1
   CDP + trdrd <=> dCDP + H2O + trdox  (cytosol)
   Genes: ftu:FTT_0534c or wpi:WP0020

19. dCTP:cytidine 5'-phosphotransferase, EC 2.7.1.48
   dCTP + Cytidine <=> CMP + H+ + dCDP  (cytosol)
   Genes: dva:DAD186_15460 or ftu:FTT_0702

20. Cytidylate Kinase, EC 2.7.4.14, 2.7.4.25
   dCMP + ATP + H+ <=> ADP + dCDP  (cytosol)
   Genes: ftu:FTT_0559c

21. Dcdp Phosphotransferase, EC 2.7.4.6
   ATP + dCDP <=> ADP + dCTP  (cytosol)
   Genes: ftu:FTT_0373c

22. Dctp Deaminase, EC 3.5.4.13
   H2O + H+ + dCTP <=> NH3 + dUTP  (cytosol)
   Genes: ftq:RO31_1146

23. Dutp Pyrophosphatase, EC 3.6.1.19, 3.6.1.23
   dUTP + H2O => dUMP + PPi + 2 H+  (cytosol)
   Genes: pbq:C3V37_07720 or cst:CLOST_0588 or ftu:FTT_1560 or ftu:FTT_0319

24. ATP:dUMP phosphotransferase, EC 2.7.4.4, 2.7.4.9
   ATP + H+ + dUMP <=> ADP + dUDP  (cytosol)
   Genes: ftu:FTT_0117

25. 2'-Deoxyuridine 5'-diphosphate:oxidized-thioredoxin, EC 1.17.4.1
   UDP + trdrd <=> dUDP + H2O + trdox  (cytosol)
   Genes: ftu:FTT_0534c or wpi:WP0020

26. dUTP:cytidine 5'-phosphotransferase, EC 2.7.1.48
   dUTP + Cytidine <=> CMP + H+ + dUDP  (cytosol)
   Genes: dva:DAD186_15460 or ftu:FTT_0702

27. Dudp Phosphotransferase, EC 2.7.4.6
   ATP + dUDP <=> ADP + dUTP  (cytosol)
   Genes: ftu:FTT_0373c

28. Thioredoxin Reductase (Nadph), EC 1.6.4.5, 1.8.1.9
   trdox + NADPH + H+ <=> trdrd + NADP  (cytosol)
   Genes: mkn:MKAN_27165 or ftu:FTT_0489c or haly:HYG82_07210 or cthm:CFE_1006

29. 5,10-Methylenetetrahydrofolate:dUMP C-methyltransferase, EC 2.1.1.45
   5-10-Methylenetetrahydrofolate + dUMP => dTMP + Dihydrofolate  (cytosol)
   Genes: ftu:FTT_1229

30. ATP:thymidine 5'-phosphotransferase, EC 2.7.1.21
   Thymidine + ATP <=> dTMP + ADP + H+  (cytosol)
   Genes: ftu:FTT_0621

31. ATP:deoxyuridine 5'-phosphotransferase, EC 2.7.1.21
   ATP + Deoxyuridine <=> ADP + H+ + dUMP  (cytosol)
   Genes: ftu:FTT_0621

32. dGTP:cytidine 5'-phosphotransferase, EC 2.7.1.48
   dGTP + Cytidine <=> CMP + H+ + dGDP  (cytosol)
   Genes: dva:DAD186_15460 or ftu:FTT_0702

33. ATP:cytidine 5'-phosphotransferase, EC 2.7.1.-, 2.7.1.213, 2.7.1.48
   ATP + Cytidine <=> ADP + CMP + H+  (cytosol)
   Genes: dva:DAD186_15460 or ftu:FTT_0702

34. GTP:cytidine 5'-phosphotransferase, EC 2.7.1.-, 2.7.1.48
   GTP + Cytidine <=> GDP + CMP + H+  (cytosol)
   Genes: dva:DAD186_15460 or ftu:FTT_0702

35. 3-Hydroxypropionate:Nadp+ Oxidoreductase, EC 1.1.1.-, 1.1.1.298
   Hydracrylic acid + NADP <=> 3-Oxopropanoate + NADPH + H+  (cytosol)
   Genes: rti:DC20_03130

36. Deoxycytidine aminohydrolase, EC 3.5.4.14, 3.5.4.5
   Deoxycytidine + H2O + H+ <=> Deoxyuridine + NH3  (cytosol)
   Genes: ftu:FTT_1327

37. deoxyuridine:orthophosphate 2-deoxy-D-ribosyltransferase, EC 2.4.2.1, 2.4.2.23, 2.4.2.3
   Phosphate + Deoxyuridine <=> Uracil + deoxyribose-1-phosphate  (cytosol)
   Genes: ftu:FTT_0766 or ftu:FTT_1326

38. UMP diphosphorylase, EC 2.4.2.9
   Uracil + PRPP => PPi + H+ + UMP  (cytosol)
   Genes: ftq:RO31_0815 or ftq:RO31_2018

39. Uridine:Phosphate Alpha-D-Ribosyltransferase, EC 2.4.2.2, 2.4.2.3
   Phosphate + Uridine <=> Uracil + Ribose 1-phosphate  (cytosol)
   Genes: ftu:FTT_1326

40. Cytidine Deaminase, EC 3.5.4.5
   H2O + H+ + Cytidine <=> NH3 + Uridine  (cytosol)
   Genes: ftu:FTT_1327

41. OPRT, EC 2.4.2.10
   Orotidylic acid + PPi + H+ <=> PRPP + Orotate  (cytosol)
   Genes: ftu:FTT_0437c

42. (S)-Dihydroorotate:Nad+ Oxidoreductase, EC 1.3.1.14, 1.3.3.2
   S-Dihydroorotate + NAD <=> Orotate + NADH + H+  (cytosol)
   Genes: mhaz:BHR79_06370 or tac:Ta0404

43. (S)-dihydroorotate:quinone oxidoreductase, EC 1.3.5.2
   Chinone + S-Dihydroorotate <=> Quinol + Orotate  (cytosol)
   Genes: ftu:FTT_1647c

44. CARBPSYN-RXN, EC 6.3.5.5
   H2O + 2 ATP + L-Glutamine + H2CO3 => Carbamoylphosphate + 2 ADP + Phosphate + L-Glutamate + 2 H+  (cytosol)
   Genes: ftu:FTT_1664 or sje:AAV35_002525 or ftu:FTT_1663 or haxi:HAALTHF_04080n

45. ASPCARBTRANS-RXN, EC 2.1.3.2
   L-Aspartate + Carbamoylphosphate => Phosphate + H+ + N-Carbamoyl-L-aspartate  (cytosol)
   Genes: ftu:FTT_1665

46. Dihydroorotase, EC 3.5.2.3
   N-Carbamoyl-L-aspartate + H+ <=> H2O + S-Dihydroorotate  (cytosol)
   Genes: ftu:FTT_1660c

47. Cytidylate Kinase, EC 2.7.4.14, 2.7.4.25
   ATP + CMP + H+ <=> ADP + CDP  (cytosol)
   Genes: ftu:FTT_0559c

48. ATP:CDP phosphotransferase, EC 2.7.4.6
   ATP + CDP <=> ADP + CTP  (cytosol)
   Genes: ftu:FTT_0373c

49. CTP aminohydrolase, EC 3.5.4.13
   H2O + CTP + H+ <=> NH3 + UTP  (cytosol)
   Genes: ftq:RO31_1146

50. UTP:cytidine 5'-phosphotransferase, EC 2.7.1.48
   UTP + Cytidine <=> UDP + CMP + H+  (cytosol)
   Genes: dva:DAD186_15460 or ftu:FTT_0702

51. CTP synthase, EC 6.3.4.2
   H2O + ATP + L-Glutamine + UTP => ADP + Phosphate + L-Glutamate + CTP + 2 H+  (cytosol)
   Genes: hhm:BN341_18130 or ftu:FTT_0374c

52. Utp:Ammonia Ligase (Adp-Forming), EC 6.3.4.2
   ATP + NH3 + UTP => ADP + Phosphate + CTP + 2 H+  (cytosol)
   Genes: hhm:BN341_18130 or ftu:FTT_0374c

53. ATP:UDP phosphotransferase, EC 2.7.4.6
   ATP + UDP <=> ADP + UTP  (cytosol)
   Genes: ftu:FTT_0373c

54. Atp:2'-Deoxy-5-Hydroxymethylcytidine-5'-Diphosphate Phosphotransferase, EC 2.7.4.6
   2'-Deoxy-5-hydroxymethylcytidine-5'-diphosphate + ATP <=> 2'-Deoxy-5-hydroxymethylcytidine-5'-triphosphate + ADP  (cytosol)
   Genes: ftu:FTT_0373c

55. P1,P4-Bis(5'-Uridyl)-Tetraphosphate Uridylohydrolase, EC 3.6.1.17
   UppppU + H2O => UTP + H+ + UMP  (cytosol)
   Genes: bdc:DOE51_10590

56. Cytidine-5'-Monophosphate Phosphoribohydrolase, EC 3.2.2.10
   H2O + CMP <=> Cytosine + alpha-D-Ribose 5-phosphate  (cytosol)
   Genes: prr:AT705_21860

57. ODCase, EC 4.1.1.23
   H+ + Orotidylic acid => CO2 + UMP  (cytosol)
   Genes: ftr:NE061598_09280